bin_026 (David-Lee86/min-com-choc), a genome-scale metabolic model of an organism or community that the file does not name: subsystems with one or two reactions (part 3 of 3)

arginine dependent acid resistance
1. L-Arginine carboxy-lyase (ARGDECARBOX-RXN)
   L-arginine + H+ -> agmatine + CO2  (cytosol)
   Genes: (bin_026_contig404_4740_5279_+) or (bin_026_contig177_3_488_+) or (bin_026_contig404_5269_5433_+)

indole-3-acetate biosynthesis III (bacteria)
1. L-Tryptophan:oxygen 2-oxidoreductase(decarboxylating) (TRYPTOPHAN-2-MONOOXYGENASE-RXN)
   dioxygen + L-tryptophan -> (indol-3-yl)acetamide + H2O + CO2  (cytosol)
   Genes: (bin_026_contig312_15754_16077_+) or (bin_026_contig312_16535_17443_+) or (bin_026_contig312_16085_16423_+)
2. Indole-3-acetamide amidohydrolase (RXNN-404)
   (indol-3-yl)acetamide + H2O -> (indol-3-yl)acetate + ammonium  (cytosol)
   Genes: (bin_026_contig122_3_731_+) or (bin_026_contig362_924_1193_+) or (bin_026_contig278_9441_9647_-) or (bin_026_contig4_2799_3146_+) or (bin_026_contig362_1283_1468_+) or (bin_026_contig4_3136_3429_+) or (bin_026_contig278_9619_9888_-) or (bin_026_contig278_10095_10961_-)

phosphatidylethanolamine biosynthesis I
1. CDP-diacylglycerol-L-serine O-phosphatidyltransferase (PHOSPHASERSYN-RXN)
   a CDP-diacylglycerol + L-serine -> CMP + a phosphatidylserine + H+  (cytosol)
   Genes: (bin_026_contig449_1846_2424_-) or (bin_026_contig449_2565_3044_-)
2. PS decarboxylase (PHOSPHASERDECARB-RXN)
   a phosphatidylserine + H+ -> a phosphatidylethanolamine + CO2  (cytosol)
   Genes: bin_026_contig234_23749_24120_+

UDP-N-acetyl-alpha-D-mannosaminouronate biosynthesis
1. UDP-N-acetyl-D-glucosamine 2-epimerase (UDPGLCNACEPIM-RXN)
   UDP-N-acetyl-α-D-glucosamine -> UDP-N-acetyl-α-D-mannosamine  (cytosol)
   Genes: bin_026_contig176_4299_5423_-
2. UDPMANNACADEHYDROG-RXN
   UDP-N-acetyl-α-D-mannosamine + 2 NAD+ + H2O -> UDP-N-acetyl-α-D-mannosaminuronate + 2 NADH + 3 H+  (cytosol)
   Genes: (bin_026_contig176_3804_4130_-) or (bin_026_contig176_2869_3789_-)

indole-3-acetate biosynthesis IV (bacteria)
1. indole-3-acetonitrile hydratase (RXN-7567)
   (indol-3-yl)acetonitrile + H2O -> (indol-3-yl)acetamide  (cytosol)
   Genes: (bin_026_contig278_8041_8718_-) or (bin_026_contig278_8767_9366_-)
2. Indole-3-acetamide amidohydrolase (RXNN-404)
   (indol-3-yl)acetamide + H2O -> (indol-3-yl)acetate + ammonium  (cytosol)
   Genes: (bin_026_contig122_3_731_+) or (bin_026_contig362_924_1193_+) or (bin_026_contig278_9441_9647_-) or (bin_026_contig4_2799_3146_+) or (bin_026_contig362_1283_1468_+) or (bin_026_contig4_3136_3429_+) or (bin_026_contig278_9619_9888_-) or (bin_026_contig278_10095_10961_-)

N-acetylglucosamine degradation I
1. 2-amino-2-deoxy-D-glucose-6-phosphate aminohydrolase (ketol isomerizing) (GLUCOSAMINE-6-P-DEAMIN-RXN)
   α-D-glucosamine 6-phosphate + H2O <-> β-D-fructofuranose 6-phosphate + ammonium  (cytosol)
   Genes: (bin_026_contig235_2607_3005_-) or (bin_026_contig235_3032_3406_-)
2. N-Acetyl-D-glucosamine-6-phosphate amidohydrolase (NAG6PDEACET-RXN)
   N-acetyl-D-glucosamine 6-phosphate + H2O -> D-glucosamine 6-phosphate + acetate  (cytosol)
   Genes: (bin_026_contig235_1830_2603_-) or (bin_026_contig235_1550_1927_-)

acrylonitrile degradation I
1. acrylamide hydro-lyase (R310-RXN)
   acrylonitrile + H2O -> acrylamide  (cytosol)
   Genes: (bin_026_contig278_8041_8718_-) or (bin_026_contig278_8767_9366_-)
2. Acrylamidase (R311-RXN)
   acrylamide + H2O -> ammonium + acrylate  (cytosol)
   Genes: (bin_026_contig122_3_731_+) or (bin_026_contig362_924_1193_+) or (bin_026_contig278_9441_9647_-) or (bin_026_contig4_2799_3146_+) or (bin_026_contig362_1283_1468_+) or (bin_026_contig4_3136_3429_+) or (bin_026_contig278_9619_9888_-) or (bin_026_contig278_10095_10961_-)

glycine biosynthesis III
1. L-Alanine:glyoxylate aminotransferase (ALANINE--GLYOXYLATE-AMINOTRANSFERASE-RXN)
   glyoxylate + L-alanine <-> glycine + pyruvate  (cytosol)
   Genes: bin_026_contig437_859_1962_-

L-alanine degradation I
1. L-Alanine racemase (ALARACECAT-RXN)
   L-alanine <-> D-alanine  (cytosol)
   Genes: bin_026_contig447_7267_8214_+
2. D-alanine dehydrogenase (DALADEHYDROG-RXN)
   an electron-transfer quinone + H2O + D-alanine -> an electron-transfer quinol + ammonium + pyruvate  (cytosol)

PWY-8072
1. L-Alanine racemase (ALARACECAT-RXN)
   L-alanine <-> D-alanine  (cytosol)
   Genes: bin_026_contig447_7267_8214_+

UDP-alpha-D-xylose biosynthesis
1. UDP-glucuronate decarboxylase (UDP-GLUCURONATE-DECARBOXYLASE-RXN)
   UDP-α-D-glucuronate + H+ -> UDP-α-D-xylose + CO2  (cytosol)
   Genes: (bin_026_contig111_1189_1650_+) or (bin_026_contig55_16302_16451_+) or (bin_026_contig111_515_667_+) or (bin_026_contig111_734_1171_+) or (bin_026_contig55_15033_16163_+) or (bin_026_contig55_16533_16736_+) or (bin_026_contig55_16787_16981_+)

ribose phosphorylation
1. ATP:D-ribose 5-phosphotransferase (RIBOKIN-RXN)
   D-ribofuranose + ATP -> D-ribofuranose 5-phosphate + ADP + H+  (cytosol)
   Genes: bin_026_contig359_2094_3077_-
2. ribose pyranase (RXN0-5304)
   β-D-ribopyranose -> β-D-ribofuranose  (cytosol)
   Genes: bin_026_contig428_925_1344_-

hydrogen to dimethyl sulfoxide electron transfer
1. DMSO reductase (DIMESULFREDUCT-RXN)
   a menaquinol [cytosol] + dimethyl sulfoxide [extracellular] -> a menaquinone [cytosol] + H2O [extracellular] + dimethyl sulfide [extracellular]
   Genes: (bin_026_contig435_4912_5142_-) or (bin_026_contig435_5831_6151_-) or (bin_026_contig435_5356_5856_-) or (bin_026_contig435_4739_4903_-) or (bin_026_contig55_27895_28596_+) or (bin_026_contig435_6139_6774_-) or (bin_026_contig55_28614_30329_+)
2. hydrogen:menaquinone oxidoreductase (RXN0-5256)
   a menaquinone [cytosol] + 2 H+ [cytosol] + H2 [extracellular] <-> a menaquinol [cytosol] + 2 H+ [extracellular]
   Genes: (bin_026_contig170_8449_9072_+) or (bin_026_contig334_5545_7179_+) or (bin_026_contig308_849_1268_+) or (bin_026_contig170_7665_8378_+) or (bin_026_contig308_1789_2232_+) or (bin_026_contig308_1449_1757_+)

glycerol degradation V
1. Glycerol:NAD+ oxidoreductase (GLYCDEH-RXN)
   glycerol + NAD+ -> H+ + dihydroxyacetone + NADH  (cytosol)
   Genes: (bin_026_contig246_860_1513_-) or (bin_026_contig175_1_294_+) or (bin_026_contig246_484_771_-)
2. Phosphoenolpyruvate:glycerone phosphotransferase (2.7.1.121-RXN)
   phosphoenolpyruvate + dihydroxyacetone -> pyruvate + glycerone phosphate  (cytosol)

glycerol degradation II
1. Glycerol:NAD+ oxidoreductase (GLYCDEH-RXN)
   glycerol + NAD+ -> H+ + dihydroxyacetone + NADH  (cytosol)
   Genes: (bin_026_contig246_860_1513_-) or (bin_026_contig175_1_294_+) or (bin_026_contig246_484_771_-)
2. ATP:glycerone phosphotransferase (GLYCERONE-KINASE-RXN)
   dihydroxyacetone + ATP -> H+ + glycerone phosphate + ADP  (cytosol)

L-cysteine biosynthesis III (from L-homocysteine)
1. CYSTATHIONINE-BETA-SYNTHASE-RXN
   L-serine + L-homocysteine <-> L-cystathionine + H2O  (cytosol)
   Genes: (bin_026_contig53_5740_5970_+) or (bin_026_contig53_5987_6568_+)
2. L-cysteine desulfhydrase (RXN-15130)
   L-cystathionine + H2O -> L-cysteine + 2-oxobutanoate + ammonium  (cytosol)
   Genes: (bin_026_contig443_565_837_-) or (bin_026_contig441_876_1019_+) or (bin_026_contig97_5695_5973_+) or (bin_026_contig280_12474_12716_-) or (bin_026_contig441_1359_2069_+) or (bin_026_contig97_11510_12355_-) or (bin_026_contig280_12070_12411_-) or (bin_026_contig443_956_1852_-) or (bin_026_contig97_5096_5689_+)

L-alanine biosynthesis III
1. IscS (RXN-12588)
   L-cysteine + an unsulfurated -> L-alanine + a sulfurated  (cytosol)
   Genes: (bin_026_contig191_5283_5525_+) or (bin_026_contig327_8935_9300_+) or (bin_026_contig327_9317_9835_+) or (bin_026_contig443_565_837_-) or (bin_026_contig57_26036_26356_-) or (bin_026_contig57_26377_26523_-) or (bin_026_contig57_25336_26076_-) or (bin_026_contig154_427_1530_-) or (bin_026_contig443_956_1852_-)

PWY-8148
1. ATP:NAD+ 2'-phosphotransferase (NAD-KIN-RXN)
   NAD+ + ATP -> H+ + NADP+ + ADP  (cytosol)
   Genes: (bin_026_contig281_25135_25371_+) or (bin_026_contig281_24657_24818_+) or (bin_026_contig346_22083_22415_+)

adenine and adenosine salvage I
1. Adenosine:orthophosphate ribosyltransferase (ADENPHOSPHOR-RXN)
   adenosine + phosphate <-> adenine + α-D-ribose-1-phosphate  (cytosol)
   Genes: (bin_026_contig340_3691_3906_+) or (bin_026_contig340_3191_3370_+)
2. AMP:pyrophosphate phosphoribosyltransferase (ADENPRIBOSYLTRAN-RXN)
   adenine + 5-phospho-α-D-ribose 1-diphosphate -> AMP + diphosphate  (cytosol)
   Genes: (bin_026_contig321_25423_25797_+) or (bin_026_contig79_2510_2734_+) or (bin_026_contig145_13129_13536_-)

succinate to cytochrome bd oxidase electron transfer
1. succinate dehydrogenase (irreversible) (SUCCINATE-DEHYDROGENASE-UBIQUINONE-RXN)
   a ubiquinone + succinate -> a ubiquinol + fumarate  (cytosol)
   Genes: (bin_026_contig295_27301_27663_+) or (bin_026_contig400_6002_6319_+) or (bin_026_contig400_6330_6695_+) or (bin_026_contig173_4374_4727_+) or (bin_026_contig173_2591_4381_+) or (bin_026_contig173_5120_5530_+) or (bin_026_contig400_5580_5849_+) or (bin_026_contig307_13923_14144_+) or (bin_026_contig295_27749_28309_+) or (bin_026_contig173_4693_5109_+) or (bin_026_contig307_11213_13879_+) or (bin_026_contig400_6836_7009_+) or (bin_026_contig173_5527_5937_+) or (bin_026_contig400_4034_5587_+) or (bin_026_contig295_26823_27296_+)
2. cytochrome oxidase bd (RXN0-5266)
   2 a ubiquinol [cytosol] + dioxygen [cytosol] + 4 H+ [cytosol] -> 2 a ubiquinone [cytosol] + 4 H+ [extracellular] + 2 H2O [cytosol]
   Genes: (bin_026_contig225_4420_4608_+) or (bin_026_contig225_4553_4813_+) or (bin_026_contig225_5988_6134_+) or (bin_026_contig225_5760_5948_+) or (bin_026_contig225_3923_4339_+) or (bin_026_contig225_3238_3891_+) or (bin_026_contig225_4829_5563_+) or (bin_026_contig225_5572_5724_+)

hydrogen to fumarate electron transfer
1. FRD (R601-RXN)
   a menaquinol + fumarate <-> a menaquinone + succinate  (cytosol)
   Genes: (bin_026_contig295_27301_27663_+) or (bin_026_contig400_6002_6319_+) or (bin_026_contig400_6330_6695_+) or (bin_026_contig173_4374_4727_+) or (bin_026_contig173_2591_4381_+) or (bin_026_contig173_5120_5530_+) or (bin_026_contig400_5580_5849_+) or (bin_026_contig307_13923_14144_+) or (bin_026_contig295_27749_28309_+) or (bin_026_contig173_4693_5109_+) or (bin_026_contig307_11213_13879_+) or (bin_026_contig400_6836_7009_+) or (bin_026_contig173_5527_5937_+) or (bin_026_contig400_4034_5587_+) or (bin_026_contig295_26823_27296_+)
2. hydrogen:menaquinone oxidoreductase (RXN0-5256)
   a menaquinone [cytosol] + 2 H+ [cytosol] + H2 [extracellular] <-> a menaquinol [cytosol] + 2 H+ [extracellular]
   Genes: (bin_026_contig170_8449_9072_+) or (bin_026_contig334_5545_7179_+) or (bin_026_contig308_849_1268_+) or (bin_026_contig170_7665_8378_+) or (bin_026_contig308_1789_2232_+) or (bin_026_contig308_1449_1757_+)

allantoin degradation to glyoxylate I
1. (-)-Ureidoglycolate urea-lyase (UREIDOGLYCOLATE-LYASE-RXN)
   (S)-ureidoglycolate -> urea + glyoxylate  (cytosol)
   Genes: bin_026_contig233_4891_5139_+

allantoin degradation to glyoxylate III
1. (-)-Ureidoglycolate urea-lyase (UREIDOGLYCOLATE-LYASE-RXN)
   (S)-ureidoglycolate -> urea + glyoxylate  (cytosol)
   Genes: bin_026_contig233_4891_5139_+

tetrahydropteridine recycling
1. L-Phenylalanine,tetrahydrobiopterin:oxygen oxidoreductase (RXN-14206)
   a 4a-hydroxytetrahydropteridine -> a 6,7-dihydropteridine + H2O  (cytosol)
2. 6,7-dihydropteridine reductase (1.5.1.34-RXN)
   a 6,7-dihydropteridine + NAD(P)H + H+ -> a 5,6,7,8-tetrahydropteridine + NAD(P)+  (cytosol)
   Genes: bin_026_contig171_12013_13056_-

cytidylyl molybdenum cofactor sulfurylation
1. RXN-21561
   cytidylyl molybdenum cofactor (trioxo) + a cytidylyl molybdenum cofactor chaperone -> a [cytidylyl molybdenum cofactor chaperone]-cytidylyl molybdenum cofactor  (cytosol)
2. RXN-21560
   L-cysteine + a [cytidylyl molybdenum cofactor chaperone]-cytidylyl molybdenum cofactor + a reduced two electron carrier -> L-alanine + a [cytidylyl molybdenum cofactor chaperone]-cytidylyl molybdenum cofactor (sulfo-dioxo) + H2O + an oxidized electron carrier  (cytosol)
   Genes: (bin_026_contig191_5283_5525_+) or (bin_026_contig327_8935_9300_+) or (bin_026_contig327_9317_9835_+) or (bin_026_contig443_565_837_-) or (bin_026_contig57_26036_26356_-) or (bin_026_contig57_26377_26523_-) or (bin_026_contig57_25336_26076_-) or (bin_026_contig154_427_1530_-) or (bin_026_contig443_956_1852_-)

thiamine salvage I
1. ATP:thiamine phosphotransferase (THIKIN-RXN)
   thiamine + ATP -> H+ + thiamine phosphate + ADP  (cytosol)
2. ATP:thiamin-phosphate phosphotransferase (THI-P-KIN-RXN)
   thiamine phosphate + ATP -> thiamine diphosphate + ADP  (cytosol)
   Genes: (bin_026_contig258_20242_20625_+) or (bin_026_contig258_20670_21221_+)

thiamine diphosphate biosynthesis I (E. coli)
1. thiamin phosphate synthase (RXN-12611)
   2-[(2R,5Z)-2-carboxy-4-methylthiazol-5(2H)-ylidene]ethyl phosphate + 4-amino-2-methyl-5-(diphosphooxymethyl)pyrimidine + 2 H+ -> thiamine phosphate + CO2 + diphosphate  (cytosol)
2. ATP:thiamin-phosphate phosphotransferase (THI-P-KIN-RXN)
   thiamine phosphate + ATP -> thiamine diphosphate + ADP  (cytosol)
   Genes: (bin_026_contig258_20242_20625_+) or (bin_026_contig258_20670_21221_+)

thiamine diphosphate biosynthesis II (Bacillus)
1. 2-methyl-4-amino-5-hydroxymethylpyrimidine-diphosphate:2-(2-carboxy-4-methylthiazol-5-yl)ethyl phosphate 2-methyl-4-aminopyrimidine-5-methenyltransferase (RXN-12610)
   2-(2-carboxy-4-methylthiazol-5-yl)ethyl phosphate + 4-amino-2-methyl-5-(diphosphooxymethyl)pyrimidine + 2 H+ -> thiamine phosphate + CO2 + diphosphate  (cytosol)
2. ATP:thiamin-phosphate phosphotransferase (THI-P-KIN-RXN)
   thiamine phosphate + ATP -> thiamine diphosphate + ADP  (cytosol)
   Genes: (bin_026_contig258_20242_20625_+) or (bin_026_contig258_20670_21221_+)

fructose degradation
1. ATP:D-fructose-1-phosphate 6-phosphotransferase (1PFRUCTPHOSN-RXN)
   ATP + β-D-fructofuranose 1-phosphate -> H+ + ADP + β-D-fructofuranose 1,6-bisphosphate  (cytosol)
   Genes: (bin_026_contig356_5171_5311_+) or (bin_026_contig356_4374_5156_+)

menaquinol-6 biosynthesis
1. RXN-9220
   S-adenosyl-L-methionine + demethylmenaquinol-6 -> menaquinol-6 + S-adenosyl-L-homocysteine + H+  (cytosol)
   Genes: (bin_026_contig16_5635_5919_-) or (bin_026_contig420_5458_6213_-) or (bin_026_contig238_726_1016_-) or (bin_026_contig16_5169_5570_-) or (bin_026_contig238_1078_1482_-)

menaquinol-9 biosynthesis
1. RXN-9205
   S-adenosyl-L-methionine + demethylmenaquinol-9 -> menaquinol-9 + S-adenosyl-L-homocysteine + H+  (cytosol)
   Genes: (bin_026_contig16_5635_5919_-) or (bin_026_contig420_5458_6213_-) or (bin_026_contig238_726_1016_-) or (bin_026_contig16_5169_5570_-) or (bin_026_contig238_1078_1482_-)

(R,R)-butanediol degradation
1. (R,R)-Butane-2,3-diol:NAD+ oxidoreductase (RR-BUTANEDIOL-DEHYDROGENASE-RXN)
   (R,R)-2,3-butanediol + NAD+ <-> (R)-acetoin + NADH + H+  (cytosol)
   Genes: (bin_026_contig169_5674_6327_+) or (bin_026_contig169_6381_6719_+)

(R,R)-butanediol biosynthesis
1. (R,R)-Butane-2,3-diol:NAD+ oxidoreductase (RR-BUTANEDIOL-DEHYDROGENASE-RXN)
   (R,R)-2,3-butanediol + NAD+ <-> (R)-acetoin + NADH + H+  (cytosol)
   Genes: (bin_026_contig169_5674_6327_+) or (bin_026_contig169_6381_6719_+)

menaquinol-8 biosynthesis
1. S-adenosylmethione:2-demthylmenaquinole methyltransferase (menaquinone 8) (ADOMET-DMK-METHYLTRANSFER-RXN)
   S-adenosyl-L-methionine + demethylmenaquinol-8 -> menaquinol-8 + H+ + S-adenosyl-L-homocysteine  (cytosol)
   Genes: (bin_026_contig16_5635_5919_-) or (bin_026_contig420_5458_6213_-) or (bin_026_contig238_726_1016_-) or (bin_026_contig16_5169_5570_-) or (bin_026_contig238_1078_1482_-)

xylitol degradation
1. Xylitol:NAD+ 2-oxidoreductase (D-xylulose-forming) (D-XYLULOSE-REDUCTASE-RXN)
   xylitol + NAD+ -> D-xylulose + NADH + H+  (cytosol)
   Genes: (bin_026_contig169_5674_6327_+) or (bin_026_contig169_6381_6719_+)
2. ATP:D-xylulose 5-phosphotransferase (XYLULOKIN-RXN)
   D-xylulose + ATP -> H+ + D-xylulose 5-phosphate + ADP  (cytosol)
   Genes: (bin_026_contig154_6787_7128_-) or (bin_026_contig154_7157_7435_-) or (bin_026_contig154_6147_6752_-)

phosphatidylcholine biosynthesis VII
1. glycerophosphocholine acyltransferase (RXN-15380)
   an acyl-CoA + sn-glycero-3-phosphocholine -> a 2-lysophosphatidylcholine + CoA  (cytosol)
2. 1-acyl-sn-glycero-3-phosphocholine acyltransferase (2.3.1.23-RXN)
   an acyl-CoA + a 2-lysophosphatidylcholine <-> a phosphatidylcholine + CoA  (cytosol)
   Genes: bin_026_contig308_6209_6664_+

glycine biosynthesis I
1. 5,10-Methylenetetrahydrofolate:glycine hydroxymethyltransferase (GLYOHMETRANS-RXN)
   L-serine + a tetrahydrofolate <-> glycine + a 5,10-methylenetetrahydrofolate + H2O  (cytosol)
   Genes: (bin_026_contig171_13725_14066_+) or (bin_026_contig171_14458_14730_+) or (bin_026_contig444_5645_6754_-) or (bin_026_contig444_6711_6917_-) or (bin_026_contig171_13631_13867_+) or (bin_026_contig171_14068_14301_+)

3-dehydroquinate biosynthesis I
1. Phosphoenolpyruvate:D-erythrose-4-phosphate (DAHPSYN-RXN)
   phosphoenolpyruvate + D-erythrose 4-phosphate + H2O -> 3-deoxy-D-arabino-heptulosonate 7-phosphate + phosphate  (cytosol)
   Genes: (bin_026_contig230_510_788_-) or (bin_026_contig359_3079_3603_-)
2. 2-Dehydro-3-deoxy-D-arabino-heptonate 7-phosphate phosphate-lyase (3-DEHYDROQUINATE-SYNTHASE-RXN)
   3-deoxy-D-arabino-heptulosonate 7-phosphate -> 3-dehydroquinate + phosphate  (cytosol)
   Genes: (bin_026_contig304_7737_8189_+) or (bin_026_contig304_7103_7864_+)

D-xylose degradation I
1. D-Xylose ketol-isomerase (XYLISOM-RXN)
   α-D-xylopyranose <-> α-D-xylulofuranose  (cytosol)
   Genes: (bin_026_contig22_9581_9784_+) or (bin_026_contig22_8887_9492_+)
2. ATP:D-xylulose 5-phosphotransferase (XYLULOKIN-RXN)
   D-xylulose + ATP -> H+ + D-xylulose 5-phosphate + ADP  (cytosol)
   Genes: (bin_026_contig154_6787_7128_-) or (bin_026_contig154_7157_7435_-) or (bin_026_contig154_6147_6752_-)

formate oxidation to CO2
1. Formate:NAD+ oxidoreductase (1.2.1.2-RXN)
   formate + NAD+ -> CO2 + NADH  (cytosol)
   Genes: (bin_026_contig330_13815_15434_-) or (bin_026_contig330_13272_13742_-) or (bin_026_contig307_7326_7721_-) or (bin_026_contig307_9193_9636_-) or (bin_026_contig307_8231_8563_-) or (bin_026_contig307_8922_9251_-)

N-end rule pathway I (prokaryotic)
1. RXN-17846
   an L-leucyl-[tRNALeu] + an N-terminal arginyl-[protein] -> a [protein] N-terminal L-leucyl-L-arginine + a tRNALeu + H+  (cytosol)
   Genes: bin_026_contig34_4512_5114_-
2. L-leucyl-tRNA:protein leucyltransferase (LEUCYLTRANSFERASE-RXN)
   an L-leucyl-[tRNALeu] + an N-terminal L-lysyl-[protein] -> a [protein] N-terminal L-leucyl-L-lysine + a tRNALeu + H+  (cytosol)
   Genes: bin_026_contig34_4512_5114_-

PWY-8274
1. (R)-Lactate:NAD+ oxidoreductase (DLACTDEHYDROGNAD-RXN)
   (R)-lactate + NAD+ <-> pyruvate + NADH + H+  (cytosol)
   Genes: (bin_026_contig279_2324_2893_-) or (bin_026_contig279_2905_3219_-)

fatty acid beta-oxidation III (unsaturated, odd number)
1. Acetylene-allene isomerase (ENOYL-COA-DELTA-ISOM-RXN)
   a (3Z)-alk-3-enoyl-CoA -> a (2E)-2-enoyl-CoA  (cytosol)
   Genes: (bin_026_contig442_5450_5593_-) or (bin_026_contig442_7139_7555_-) or (bin_026_contig442_6690_7049_-) or (bin_026_contig442_5908_6693_-) or (bin_026_contig442_5590_5880_-)

polyphosphate metabolism
1. ATP:polyphosphate phosphotransferase (POLYPHOSPHATE-KINASE-RXN)
   ATP + long chain polyphosphate <-> ADP + long chain polyphosphate  (cytosol)
2. exopolyphosphatase (EXOPOLYPHOSPHATASE-RXN)
   long chain polyphosphate + H2O -> long chain polyphosphate + phosphate  (cytosol)
   Genes: (bin_026_contig221_3345_3575_-) or (bin_026_contig221_2848_2979_-) or (bin_026_contig163_6209_6385_-) or (bin_026_contig163_6403_6933_-) or (bin_026_contig163_5596_6174_-)

hydrogen oxidation I (aerobic)
1. hydrogenase (acceptor) (RXN0-4141)
   H2 + an oxidized electron carrier <-> a reduced two electron carrier  (cytosol)
   Genes: (bin_026_contig170_8449_9072_+) or (bin_026_contig334_5545_7179_+) or (bin_026_contig308_849_1268_+) or (bin_026_contig170_7665_8378_+) or (bin_026_contig308_1789_2232_+) or (bin_026_contig308_1449_1757_+)

hydroxymethylpyrimidine salvage
1. ATP:4-amino-5-hydroxymethyl-2-methylpyrimidine 5-phosphotransferase (OHMETPYRKIN-RXN)
   ATP + 4-amino-2-methyl-5-pyrimidinemethanol -> H+ + ADP + 4-amino-2-methyl-5-(phosphooxymethyl)pyrimidine  (cytosol)
   Genes: bin_026_contig345_16596_17399_+
2. ATP:4-amino-2-methyl-5-phosphomethylpyrimidine phosphotransferase (PYRIMSYN3-RXN)
   4-amino-2-methyl-5-(phosphooxymethyl)pyrimidine + ATP -> 4-amino-2-methyl-5-(diphosphooxymethyl)pyrimidine + ADP  (cytosol)
   Genes: bin_026_contig345_16596_17399_+

PWY-8275
1. pyruvate oxidoreductase (PYRUFLAVREDUCT-RXN)
   pyruvate + CoA + 2 an oxidized ferredoxin [iron-sulfur] cluster <-> acetyl-CoA + CO2 + 2 a reduced ferredoxin [iron-sulfur] cluster + H+  (cytosol)
   Genes: (bin_026_contig472_16984_17322_-) or (bin_026_contig472_17342_17554_-) or (bin_026_contig472_19208_19516_-) or (bin_026_contig472_17556_19019_-)

reductive monocarboxylic acid cycle
1. pyruvate oxidoreductase (PYRUFLAVREDUCT-RXN)
   pyruvate + CoA + 2 an oxidized ferredoxin [iron-sulfur] cluster <-> acetyl-CoA + CO2 + 2 a reduced ferredoxin [iron-sulfur] cluster + H+  (cytosol)
   Genes: (bin_026_contig472_16984_17322_-) or (bin_026_contig472_17342_17554_-) or (bin_026_contig472_19208_19516_-) or (bin_026_contig472_17556_19019_-)
2. Acetyl-CoA:formate C-acetyltransferase (PYRUVFORMLY-RXN)
   pyruvate + CoA -> formate + acetyl-CoA  (cytosol)
   Genes: (bin_026_contig301_848_3130_-) or (bin_026_contig240_25114_25359_+) or (bin_026_contig216_4508_4693_+) or (bin_026_contig216_4307_4486_+) or (bin_026_contig39_8074_9777_+) or (bin_026_contig39_7709_7993_+) or (bin_026_contig240_24813_24989_+) or (bin_026_contig205_2503_4080_+) or (bin_026_contig184_3409_4305_-) or (bin_026_contig240_25419_25766_+) or (bin_026_contig205_1880_2506_+)

pyruvate fermentation to acetate I
1. pyruvate oxidoreductase (PYRUFLAVREDUCT-RXN)
   pyruvate + CoA + 2 an oxidized ferredoxin [iron-sulfur] cluster <-> acetyl-CoA + CO2 + 2 a reduced ferredoxin [iron-sulfur] cluster + H+  (cytosol)
   Genes: (bin_026_contig472_16984_17322_-) or (bin_026_contig472_17342_17554_-) or (bin_026_contig472_19208_19516_-) or (bin_026_contig472_17556_19019_-)

L-homocysteine biosynthesis
1. Acetyl-CoA:L-homoserine O-acetyltransferase (HOMOSERINE-O-ACETYLTRANSFERASE-RXN)
   L-homoserine + acetyl-CoA -> O-acetyl-L-homoserine + CoA  (cytosol)
   Genes: (bin_026_contig310_4999_5757_-) or (bin_026_contig148_1345_1689_+) or (bin_026_contig310_4761_4913_-) or (bin_026_contig148_1709_1864_+)
2. O-Acetyl-L-homoserine acetate-lyase (adding methanethiol) (ACETYLHOMOSER-CYS-RXN)
   O-acetyl-L-homoserine + hydrogen sulfide -> H+ + L-homocysteine + acetate  (cytosol)
   Genes: (bin_026_contig472_13041_13943_+) or (bin_026_contig472_12668_12967_+)

lipoate salvage I
1. ATP:lipoate adenylyltransferase (RXN-8654)
   H+ + (R)-lipoate + ATP -> [(R)-lipoyl]adenylate + diphosphate  (cytosol)
2. ATP:lipoate adenylyltransferase (RXN-8655)
   [(R)-lipoyl]adenylate + a [lipoyl-carrier protein]-L-lysine -> a [lipoyl-carrier protein]-N6-[(R)-lipoyl]-L-lysine + AMP + 2 H+  (cytosol)

trehalose degradation VI (periplasmic)
1. alpha,alpha-trehalase (TREHALA-RXN)
   α,α-trehalose + H2O -> β-D-glucopyranose + α-D-glucopyranose  (cytosol)
   Genes: (bin_026_contig306_1641_1889_+) or (bin_026_contig306_157_384_+) or (bin_026_contig306_1334_1612_+) or (bin_026_contig306_637_963_+) or (bin_026_contig306_993_1202_+)
2. alpha-D-Glucose 1-epimerase (ALDOSE-1-EPIMERASE-RXN)
   α-D-glucopyranose <-> β-D-glucopyranose  (cytosol)
   Genes: bin_026_contig266_6906_7832_-

NADH to cytochrome bd oxidase electron transfer I
1. cytochrome oxidase bd (RXN0-5266)
   2 a ubiquinol [cytosol] + dioxygen [cytosol] + 4 H+ [cytosol] -> 2 a ubiquinone [cytosol] + 4 H+ [extracellular] + 2 H2O [cytosol]
   Genes: (bin_026_contig225_4420_4608_+) or (bin_026_contig225_4553_4813_+) or (bin_026_contig225_5988_6134_+) or (bin_026_contig225_5760_5948_+) or (bin_026_contig225_3923_4339_+) or (bin_026_contig225_3238_3891_+) or (bin_026_contig225_4829_5563_+) or (bin_026_contig225_5572_5724_+)
2. NADH dehydrogenase (ubiquinone-8 ) (NADH-DEHYDROG-A-RXN)
   5 H+ [cytosol] + NADH [cytosol] + a ubiquinone [cytosol] <-> 4 H+ [extracellular] + NAD+ [cytosol] + a ubiquinol [cytosol]
   Genes: (bin_026_contig215_1606_1947_-) or (bin_026_contig101_1500_1883_-) or (bin_026_contig215_2806_3252_-) or (bin_026_contig215_628_774_-) or (bin_026_contig215_1425_1649_-) or (bin_026_contig214_2174_2425_+) or (bin_026_contig380_18233_18907_+) or (bin_026_contig101_2_271_-) or (bin_026_contig215_368_550_-) or (bin_026_contig101_805_930_-) or (bin_026_contig380_17766_18215_+) or (bin_026_contig215_3_128_-) or (bin_026_contig101_986_1438_-) or (bin_026_contig101_391_648_-) or (bin_026_contig214_2474_2989_+) or (bin_026_contig214_1736_2005_+) or (bin_026_contig215_210_350_-) or (bin_026_contig215_2116_2790_-)

pyrimidine nucleobases salvage I
1. UMP:pyrophosphate phosphoribosyltransferase (URACIL-PRIBOSYLTRANS-RXN)
   5-phospho-α-D-ribose 1-diphosphate + uracil -> diphosphate + UMP  (cytosol)
   Genes: (bin_026_contig460_11866_12465_-) or (bin_026_contig273_2404_2715_-) or (bin_026_contig273_2083_2250_-)

cellulose biosynthesis
1. CELLULOSE-SYNTHASE-UDP-FORMING-RXN
   UDP-α-D-glucose + cellulose -> cellulose + UDP  (cytosol)
   Genes: (bin_026_contig305_22232_22954_-) or (bin_026_contig305_24137_24427_-) or (bin_026_contig305_21818_22186_-) or (bin_026_contig305_21058_21813_-) or (bin_026_contig305_24475_24978_-) or (bin_026_contig305_22821_23837_-) or (bin_026_contig305_19885_21042_-)

L-glutamine degradation I
1. L-Glutamine amidohydrolase (GLUTAMIN-RXN)
   L-glutamine + H2O -> L-glutamate + ammonia + H+  (cytosol)
   Genes: (bin_026_contig334_18314_18469_-) or (bin_026_contig334_18557_18796_-)

acyl carrier protein activation
1. holo-[acyl-carrier-protein] synthase (HOLO-ACP-SYNTH-RXN)
   all apo-acyl carrier proteins + CoA -> adenosine 3',5'-bisphosphate + all holo-acyl carrier proteins + H+  (cytosol)
   Genes: (bin_026_contig26_1649_2014_+) or (bin_026_contig71_5424_6071_-) or (bin_026_contig431_3163_3339_+) or (bin_026_contig78_142_522_-) or (bin_026_contig431_3505_3789_+) or (bin_026_contig412_10669_10866_+) or (bin_026_contig71_5225_5482_-) or (bin_026_contig412_10124_10663_+)

D-gluconate degradation
1. ATP:D-Gluconate 6-phosphotransferase (GLUCONOKIN-RXN)
   ATP + D-gluconate -> H+ + D-gluconate 6-phosphate + ADP  (cytosol)
   Genes: bin_026_contig278_20355_20867_+

octaprenyl diphosphate biosynthesis
1. Octaprenyl pyrophosphate synthase (RXN-8992)
   (2E,6E)-farnesyl diphosphate + 5 3-methylbut-3-en-1-yl diphosphate -> all-trans-octaprenyl diphosphate + 5 diphosphate  (cytosol)
   Genes: (bin_026_contig222_5863_6147_-) or (bin_026_contig222_6159_6476_-)

NAD salvage pathway IV (from nicotinamide riboside)
1. ATP:N-ribosylnicotinamide 5'-phosphotransferase (RIBOSYLNICOTINAMIDE-KINASE-RXN)
   1-(β-D ribofuranosyl)nicotinamide + ATP -> H+ + β-nicotinamide D-ribonucleotide + ADP  (cytosol)
   Genes: (bin_026_contig341_14673_15344_+) or (bin_026_contig341_14065_14652_+)
2. ATP:nicotinamide-nucleotide adenylyltransferase (2.7.7.1-RXN)
   H+ + β-nicotinamide D-ribonucleotide + ATP -> NAD+ + diphosphate  (cytosol)
   Genes: (bin_026_contig341_14673_15344_+) or (bin_026_contig341_14065_14652_+)

UDP-alpha-D-galactose biosynthesis
1. UDPglucose 4-epimerase (UDPGLUCEPIM-RXN)
   UDP-α-D-glucose <-> UDP-α-D-galactose  (cytosol)
   Genes: (bin_026_contig111_1189_1650_+) or (bin_026_contig55_16302_16451_+) or (bin_026_contig266_8075_8203_-) or (bin_026_contig111_515_667_+) or (bin_026_contig111_734_1171_+) or (bin_026_contig55_15033_16163_+) or (bin_026_contig401_7571_7888_+) or (bin_026_contig55_16533_16736_+) or (bin_026_contig55_16787_16981_+) or (bin_026_contig401_7869_8762_+)

thiosulfate disproportionation IV (rhodanese)
1. thiosulfate:cyanide sulfurtranserase (THIOSULFATE-SULFURTRANSFERASE-RXN)
   thiosulfate + hydrogen cyanide -> 2 H+ + sulfite + thiocyanate  (cytosol)
   Genes: (bin_026_contig217_3898_4185_+) or (bin_026_contig64_11265_11828_+) or (bin_026_contig238_15424_15852_-) or (bin_026_contig294_17252_17575_+) or (bin_026_contig64_10961_11191_+)

L-alanine biosynthesis II
1. L-Alanine:2-oxoglutarate aminotransferase (ALANINE-AMINOTRANSFERASE-RXN)
   2-oxoglutarate + L-alanine <-> L-glutamate + pyruvate  (cytosol)
   Genes: (bin_026_contig45_1_546_-) or (bin_026_contig45_583_1056_-) or (bin_026_contig380_14496_15713_-) or (bin_026_contig378_8906_9928_-) or (bin_026_contig46_15090_16196_-) or (bin_026_contig378_8722_8886_-) or (bin_026_contig215_5782_6996_+)

trans, trans-farnesyl diphosphate biosynthesis
1. prenyltransferase (GPPSYN-RXN)
   prenyl diphosphate + 3-methylbut-3-en-1-yl diphosphate -> geranyl diphosphate + diphosphate  (cytosol)
   Genes: (bin_026_contig257_12995_13360_-) or (bin_026_contig222_6159_6476_-) or (bin_026_contig11_1516_1998_+) or (bin_026_contig454_3484_3759_-) or (bin_026_contig280_23905_24117_+) or (bin_026_contig222_5863_6147_-) or (bin_026_contig11_1158_1601_+) or (bin_026_contig280_24247_24696_+) or (bin_026_contig258_23683_24594_-) or (bin_026_contig317_6777_7553_+)
2. Geranyl-diphosphate:isopentenyl-diphosphate geranyltrans-transferase (FPPSYN-RXN)
   geranyl diphosphate + 3-methylbut-3-en-1-yl diphosphate -> (2E,6E)-farnesyl diphosphate + diphosphate  (cytosol)
   Genes: bin_026_contig258_23683_24594_-

geranyl diphosphate biosynthesis
1. prenyltransferase (GPPSYN-RXN)
   prenyl diphosphate + 3-methylbut-3-en-1-yl diphosphate -> geranyl diphosphate + diphosphate  (cytosol)
   Genes: (bin_026_contig257_12995_13360_-) or (bin_026_contig222_6159_6476_-) or (bin_026_contig11_1516_1998_+) or (bin_026_contig454_3484_3759_-) or (bin_026_contig280_23905_24117_+) or (bin_026_contig222_5863_6147_-) or (bin_026_contig11_1158_1601_+) or (bin_026_contig280_24247_24696_+) or (bin_026_contig258_23683_24594_-) or (bin_026_contig317_6777_7553_+)